One subsystem of Path2Models BMID000000140509, a genome-scale metabolic model of Pedobacter saltans (strain ATCC 51119 / DSM 12145 / JCM 21818 / LMG 10337 / NBRC 100064 / NCIMB 13643): 26 reactions and 49 genes.
The model assigns no subsystems; reactions are grouped by the KEGG pathway of their KEGG reaction, so a group may be only a fragment of its pathway. Arrows are two-way because the pipeline did not curate directions.

reaction | equation | compartment | EC | gene rule | PMID
5-phosphoribosylamine:diphosphate phospho-alpha-D-ribosyltransferase (glutamate-amidating) | H2O + L-glutamine zwitterion + 5-phosphoribosyl diphosphate <-> diphosphate(3-) + 5-phosphonato-D-ribosylaminium(1-) + L-glutamate | intracellular | 2.4.2.14 | Pedsa_1942 or MetaCyc_GHB2_1972_MONOMER | -
hydrogen-carbonate:L-glutamine amido-ligase (ADP-forming, carbamate-phosphorylating) | H2O + 2 ATP + L-glutamine zwitterion + bicarbonate <-> 2 H(+) + carbamoyl phosphate(2-) + 2 ADP + L-glutamate + phosphate | intracellular | 6.3.5.5 | Pedsa_3133 or Pedsa_3596 or MetaCyc_GHB2_3193_MONOMER or MetaCyc_GHB2_3661_MONOMER | -
carbamoyl-phosphate:L-aspartate carbamoyltransferase | H(+) + N-carbamoyl-L-aspartate(2-) + phosphate <-> carbamoyl phosphate(2-) + L-aspartate(1-) | intracellular | 2.1.3.2 | Pedsa_1915 or MetaCyc_GHB2_1945_MONOMER | -
IMP:L-aspartate ligase (GDP-forming) | H(+) + IMP(2-) + L-aspartate(1-) + GTP <-> 2 H(+) + GDP(2-) + N(6)-(1,2-dicarboxylatoethyl)-AMP(4-) + phosphate | intracellular | 6.3.4.4 | Pedsa_2023 or MetaCyc_GHB2_2054_MONOMER | -
N6-(1,2-dicarboxyethyl)AMP AMP-lyase (fumarate-forming) | AMP + fumarate(2-) <-> N(6)-(1,2-dicarboxylatoethyl)-AMP(4-) | intracellular | 4.3.2.2 | Pedsa_1738 or MetaCyc_GHB2_1767_MONOMER | -
L-aspartate:ammonia ligase (AMP-forming) | H(+) + diphosphate(3-) + AMP + L-asparagine zwitterion <-> NH4(+) + ATP + L-aspartate(1-) | intracellular | 6.3.1.1, 6.3.5.4 | Pedsa_1836 or Pedsa_0827 or Pedsa_0829 or Pedsa_3609 or MetaCyc_GHB2_845_MONOMER or MetaCyc_GHB2_847_MONOMER or MetaCyc_GHB2_1865_MONOMER | -
L-aspartate:L-glutamine amido-ligase (AMP-forming) | H2O + ATP + L-glutamine zwitterion + L-aspartate(1-) <-> H(+) + diphosphate(3-) + AMP + L-asparagine zwitterion + L-glutamate | intracellular | 6.3.5.4 | Pedsa_0827 or Pedsa_0829 or Pedsa_1836 or Pedsa_3609 or Pedsa_0187 or Pedsa_0188 or MetaCyc_GHB2_845_MONOMER or MetaCyc_GHB2_847_MONOMER | -
L-Asparagine amidohydrolase | NH4(+) + L-aspartate(1-) <-> L-asparagine zwitterion + H2O | intracellular | 3.5.1.1, 3.5.1.38, 3.5.5.4 | Pedsa_3609 or Pedsa_0827 or Pedsa_0829 or Pedsa_1836 or MetaCyc_GHB2_3674_MONOMER | -
L-Aspartate:2-oxoglutarate aminotransferase | oxaloacetate + L-glutamate <-> 2-oxoglutarate + L-aspartate(1-) | intracellular | 2.6.1.1 | Pedsa_0759 or Pedsa_3198 or Pedsa_R0032 or MetaCyc_GHB2_777_MONOMER | -
L-Glutamate:NADP+ oxidoreductase (transaminating) | H(+) + 2-oxoglutarate + L-glutamine zwitterion + NADPH <-> NADP(+) + 2 L-glutamate | intracellular | 1.4.1.13 | Pedsa_0187 or Pedsa_0188 or Pedsa_0759 or Pedsa_1830 or Pedsa_2159 or Pedsa_3198 or Pedsa_R0032 or Pedsa_0827 or Pedsa_0829 or MetaCyc_GHB2_1769_MONOMER | -
L-glutamate:NAD+ oxidoreductase (transaminating) | H(+) + NADH(2-) + 2-oxoglutarate + L-glutamine zwitterion <-> NAD(+) + 2 L-glutamate | intracellular | 1.4.1.14 | Pedsa_0187 or Pedsa_0188 or Pedsa_0759 or Pedsa_1830 or Pedsa_2159 or Pedsa_3198 or Pedsa_R0032 or Pedsa_0827 or Pedsa_0829 or MetaCyc_GHB2_189_MONOMER or MetaCyc_GHB2_190_MONOMER | -
L-glutamate:NAD+ oxidoreductase (deaminating) | H2O + NAD(+) + L-glutamate <-> H(+) + NADH(2-) + NH4(+) + 2-oxoglutarate | intracellular | 1.4.1.2, 1.4.1.3, 1.4.1.4 | Pedsa_1830 or Pedsa_2159 or Pedsa_0187 or Pedsa_0188 or Pedsa_0759 or Pedsa_3198 or Pedsa_R0032 | -
L-Glutamate:NADP+ oxidoreductase (deaminating) | H2O + NADP(+) + L-glutamate <-> H(+) + NH4(+) + 2-oxoglutarate + NADPH | intracellular | 1.4.1.13, 1.4.1.2, 1.4.1.3, 1.4.1.4 | Pedsa_1830 or Pedsa_2159 or Pedsa_0187 or Pedsa_0188 or Pedsa_0759 or Pedsa_3198 or Pedsa_R0032 or MetaCyc_GHB2_1769_MONOMER or MetaCyc_GHB2_2191_MONOMER or MetaCyc_GHB2_1859_MONOMER | -
L-Alanine:2-oxoglutarate aminotransferase | pyruvate + L-glutamate <-> 2-oxoglutarate + L-alanine zwitterion | intracellular | 2.6.1.2 | Pedsa_2870 or Pedsa_0759 or Pedsa_3198 or Pedsa_R0032 | -
L-Alanine:NAD+ oxidoreductase (deaminating) | H2O + L-alanine zwitterion + NAD(+) <-> H(+) + NADH(2-) + NH4(+) + pyruvate | intracellular | 1.4.1.1 | Pedsa_2870 or MetaCyc_GHB2_2930_MONOMER | -
Succinate-semialdehyde:NAD+ oxidoreductase | 2 H(+) + NADH(2-) + succinate(2-) <-> 4-oxobutanoate + H2O + NAD(+) | intracellular | 1.2.1.16, 1.2.1.24 | Pedsa_0786 | -
Succinate-semialdehyde:NADP+ oxidoreductase | 2 H(+) + succinate(2-) + NADPH <-> 4-oxobutanoate + H2O + NADP(+) | intracellular | 1.2.1.16, 1.2.1.79 | Pedsa_0786 | -
L-Aspartic acid:oxygen oxidoreductase (deaminating) | H2O + dioxygen + L-aspartate(1-) <-> NH4(+) + hydrogen peroxide + oxaloacetate | intracellular | 1.4.3.15, 1.4.3.16, 1.4.3.2 | Pedsa_3020 | -
L-Glutamate:ammonia ligase (ADP-forming) | H(+) + L-glutamine zwitterion + ADP + phosphate <-> NH4(+) + ATP + L-glutamate | intracellular | 6.3.1.2 | Pedsa_1220 or MetaCyc_GHB2_1244_MONOMER | -
L-glutamine:D-fructose-6-phosphate isomerase (deaminating) | L-glutamine zwitterion + beta-D-fructofuranose 6-phosphate(2-) <-> 2-ammonio-2-deoxy-D-glucopyranose 6-phosphate(1-) + L-glutamate | intracellular | 2.6.1.16 | Pedsa_2820 or Pedsa_0467 or Pedsa_0733 or Pedsa_1008 or Pedsa_1792 or MetaCyc_GHB2_2880_MONOMER | -
L-Glutamine amidohydrolase | H2O + L-glutamine zwitterion <-> NH4(+) + L-glutamate | intracellular | 1.4.1.13, 1.4.7.1, 3.5.1.2, 3.5.1.38, 4.3.3.6, 6.3.5.4, 6.3.5.5 | Pedsa_1220 or MetaCyc_GHB2_3193_MONOMER or MetaCyc_GHB2_845_MONOMER or MetaCyc_GHB2_847_MONOMER or MetaCyc_GHB2_1769_MONOMER or MetaCyc_GHB2_3661_MONOMER | -
Carbon-dioxide:ammonia ligase (ADP-forming,carbamate-phosphorylating) | 3 H(+) + carbamoyl phosphate(2-) + 2 ADP + phosphate <-> CO(2) + NH4(+) + H2O + 2 ATP | intracellular | 6.3.4.16 | MetaCyc_GHB2_3193_MONOMER | -
L-alanine:oxaloacetate aminotransferase | pyruvate + L-aspartate(1-) <-> L-alanine zwitterion + oxaloacetate | intracellular | 2.6.1.12 | Pedsa_2870 | -
L-Alanine:glyoxylate aminotransferase | pyruvate + glycine <-> L-alanine zwitterion + glyoxylate | intracellular | 2.6.1.44 | Pedsa_2870 | -
L-Citrulline:L-aspartate ligase (AMP-forming) | H(+) + diphosphate(3-) + AMP + (N(omega)-L-arginino)succinate(1-) <-> L-citrulline zwitterion + ATP + L-aspartate(1-) | intracellular | 6.3.4.5 | Pedsa_3187 or MetaCyc_GHB2_3248_MONOMER | -
2-(Nomega-L-arginino)succinate arginine-lyase (fumarate-forming) | L-argininium(1+) + fumarate(2-) <-> (N(omega)-L-arginino)succinate(1-) | intracellular | 4.3.2.1 | Pedsa_3197 or MetaCyc_GHB2_3258_MONOMER | -

Genes: Pedsa_1942, MetaCyc_GHB2_1972_MONOMER, Pedsa_1738, MetaCyc_GHB2_1767_MONOMER, Pedsa_2023, MetaCyc_GHB2_2054_MONOMER, Pedsa_3133, Pedsa_3596, MetaCyc_GHB2_3193_MONOMER, MetaCyc_GHB2_3661_MONOMER, Pedsa_1915, MetaCyc_GHB2_1945_MONOMER, Pedsa_1836, Pedsa_0827, Pedsa_0829, Pedsa_3609, MetaCyc_GHB2_845_MONOMER, MetaCyc_GHB2_847_MONOMER, MetaCyc_GHB2_1865_MONOMER, Pedsa_0187, Pedsa_0188, MetaCyc_GHB2_3674_MONOMER, Pedsa_3020, Pedsa_0759, Pedsa_3198, Pedsa_R0032, MetaCyc_GHB2_777_MONOMER, Pedsa_3187, MetaCyc_GHB2_3248_MONOMER, Pedsa_3197, MetaCyc_GHB2_3258_MONOMER, Pedsa_2870, MetaCyc_GHB2_2930_MONOMER, Pedsa_0786, Pedsa_1830, Pedsa_2159, MetaCyc_GHB2_1769_MONOMER, MetaCyc_GHB2_189_MONOMER, MetaCyc_GHB2_190_MONOMER, MetaCyc_GHB2_2191_MONOMER, MetaCyc_GHB2_1859_MONOMER, Pedsa_1220, MetaCyc_GHB2_1244_MONOMER, Pedsa_2820, Pedsa_0467, Pedsa_0733, Pedsa_1008, Pedsa_1792, MetaCyc_GHB2_2880_MONOMER

Subsystem: Alanine, aspartate and glutamate metabolism